Path2Models BMID000000142684: Ubiquinone and other terpenoid-quinone biosynthesis
Organism: Desulfosporosinus acidiphilus (strain DSM 22704 / JCM 16185 / SJ4)
13 reactions and 8 genes.
The model assigns no subsystems; reactions are grouped by the KEGG pathway of their KEGG reaction, so a group may be only a fragment of its pathway. Arrows are two-way because the pipeline did not curate directions.

reaction | equation | compartment | EC | gene rule | PMID
MNXR18370_i: 2-polyprenylphenol,NADPH:oxygen oxidoreductase (6-hydroxylating) | H2O + NADP(+) + 2-Polyprenyl-6-hydroxyphenol <-> H(+) + dioxygen + 2-Polyprenylphenol + NADPH | intracellular | - | Desaci_2221 | -
MNXR59754_i: 4-hydroxy-3-polyprenylbenzoate carboxy-lyase | H(+) + 4-Hydroxy-3-polyprenylbenzoate <-> CO(2) + 2-Polyprenylphenol | intracellular | 4.1.1.- | Desaci_0877 or Desaci_2038 | -
MNXR3978_i: 3-octaprenyl-4-hydroxybenzoate carboxy-lyase | H(+) + 4-hydroxy-3-octaprenylbenzoate <-> CO(2) + 2-octaprenylphenol | intracellular | 4.1.1.- | Desaci_0877 or Desaci_2038 | -
MNXR15867_i: R04987 | 3-(all-trans-octaprenyl)benzene-1,2-diol + H2O + NADP(+) <-> H(+) + 2-octaprenylphenol + dioxygen + NADPH | intracellular | 1.14.13.- | Desaci_2221 | -
MNXR59899_i: all-trans-polyprenyl diphosphate:1,4-dihydroxy-2-naphthoate polyprenyltransferase | 1,4-dihydroxy-2-naphthoate + all-trans-Octaprenyl diphosphate <-> diphosphate(3-) + CO(2) + 2-Demethylmenaquinone | intracellular | 2.5.1.74 | Desaci_1674 | -
MNXR59755_i: S-adenosyl-L-methione:demethylmenaquinone methyltransferase | H(+) + S-adenosyl-L-homocysteine + Menaquinone <-> S-adenosyl-L-methionine + 2-Demethylmenaquinone | intracellular | 2.1.1.163 | Desaci_3169 | -
MNXR60302_i: R06859 | H(+) + Phylloquinone + S-adenosyl-L-homocysteine <-> S-adenosyl-L-methionine + demethylphylloquinone | intracellular | 2.1.1.163 | Desaci_3169 | -
MNXR60301_i: R06858 | 1,4-dihydroxy-2-naphthoate + Phytyl diphosphate <-> diphosphate(3-) + CO(2) + demethylphylloquinone | intracellular | 2.5.1.- | Desaci_1674 | -
MNXR59756_i: Polyisopentenylpyrolinate:4-hydroxybenzoate nonaprenyltransferase | H(+) + diphosphate(3-) + 4-Hydroxy-3-polyprenylbenzoate <-> 4-hydroxybenzoate + all-trans-Polyprenyl diphosphate | intracellular | 2.5.1.-, 2.5.1.39 | Desaci_1921 | -
MNXR55621_i: all-trans-octaprenyl-diphosphate:4-hydroxybenzoate 3-octaprenyltransferase | 4-hydroxybenzoate + all-trans-Octaprenyl diphosphate <-> diphosphate(3-) + 4-hydroxy-3-octaprenylbenzoate | intracellular | 2.5.1.-, 2.5.1.39 | Desaci_1921 | -
MNXR60917_i: R08774 | S-adenosyl-L-homocysteine + 2-Polyprenyl-3-methyl-6-methoxy-1,4-benzoquinone <-> S-adenosyl-L-methionine + 2-Polyprenyl-6-methoxy-1,4-benzoquinone | intracellular | 2.1.1.201 | Desaci_3169 | -
MNXR56039_i: methyltransferase | H(+) + S-adenosyl-L-homocysteine + 2-Octaprenyl-3-methyl-6-methoxy-1,4-benzoquinone <-> S-adenosyl-L-methionine + 6-methoxy-2-octaprenyl-1,4-benzoquinone | intracellular | 2.1.1.163, 2.1.1.201 | Desaci_3169 | -
MNXR32524_i: L-tyrosine:2-oxoglutarate aminotransferase | 2-oxoglutarate + L-tyrosine zwitterion <-> 3-(4-hydroxyphenyl)pyruvate + L-glutamate | intracellular | 2.6.1.1, 2.6.1.5, 2.6.1.57, 2.6.1.9 | Desaci_2207 or Desaci_0930 | -

Genes: Desaci_2221, Desaci_0877, Desaci_2038, Desaci_1921, Desaci_3169, Desaci_1674, Desaci_2207, Desaci_0930